One subsystem of bin28_SPAdes_re-assembly_contigs.fa_assembly.RAST.mdl (vicru93/Community-scale-metabolic-modelling-in-AD), a genome-scale metabolic model of an organism or community that the file does not name: 3 reactions and 6 genes.
The model file names no subsystems; reactions are grouped by the subsystem or pathway that their identifiers have in BiGG, VMH, KEGG or MetaCyc, so a group may be only a fragment of its pathway.

- D-mannose-6-phosphate <=> D-Mannose1-phosphate in the cytosol. D-Mannose 6-phosphate 1,6-phosphomutase (EC 5.4.2.8), encoded by bin28_SPAdes_re-assembly_contigs.fa_assembly.RAST.CDS.387 and bin28_SPAdes_re-assembly_contigs.fa_assembly.RAST.CDS.2326.
- GTP + D-Mannose1-phosphate => PPi + GDP-mannose in the cytosol. GTP:alpha-D-mannose-1-phosphate guanylyltransferase (EC 2.7.7.13), encoded by bin28_SPAdes_re-assembly_contigs.fa_assembly.RAST.CDS.262_mRNA and bin28_SPAdes_re-assembly_contigs.fa_assembly.RAST.CDS.262 and bin28_SPAdes_re-assembly_contigs.fa_assembly.RAST.CDS.604 and bin28_SPAdes_re-assembly_contigs.fa_assembly.RAST.CDS.604_mRNA.
- GDP + D-Mannose1-phosphate => Phosphate + GDP-mannose in the cytosol. GDP:D-mannose-1-phosphate guanylyltransferase (EC 2.7.7.22), encoded by bin28_SPAdes_re-assembly_contigs.fa_assembly.RAST.CDS.262_mRNA and bin28_SPAdes_re-assembly_contigs.fa_assembly.RAST.CDS.262 and bin28_SPAdes_re-assembly_contigs.fa_assembly.RAST.CDS.604 and bin28_SPAdes_re-assembly_contigs.fa_assembly.RAST.CDS.604_mRNA.

Genes: bin28_SPAdes_re-assembly_contigs.fa_assembly.RAST.CDS.262_mRNA, bin28_SPAdes_re-assembly_contigs.fa_assembly.RAST.CDS.262, bin28_SPAdes_re-assembly_contigs.fa_assembly.RAST.CDS.604, bin28_SPAdes_re-assembly_contigs.fa_assembly.RAST.CDS.604_mRNA, bin28_SPAdes_re-assembly_contigs.fa_assembly.RAST.CDS.387, bin28_SPAdes_re-assembly_contigs.fa_assembly.RAST.CDS.2326

Subsystem: Fructose and mannose metabolism